One subsystem of AGORA2 Alistipes sp cv1 ERR1022444, a genome-scale metabolic model of Alistipes sp cv1 ERR1022444, version 2.01: 11 reactions and 17 genes.

1. 3,4-Dihydroxy-2-butanone-4-phosphate synthase, EC 4.1.99.12
   D-ribulose 5-phosphate(2-) → 3,4-dihydroxy-2-butanone 4-phosphate + Formate + proton  (cytosol)
   Genes: Alistipes_sp_cv1_ERR1022444.RAST.CDS.6299 or Alistipes_sp_cv1_ERR1022444.RAST.CDS.3286

2. riboflavin synthase, EC 2.5.1.9
   4-(1-D-Ribitylamino)-5-aminouracil + 3,4-dihydroxy-2-butanone 4-phosphate → 6,7-Dimethyl-8-(1-D-ribityl)lumazine + 2 Water + hydrogenphosphate  (cytosol)
   Genes: Alistipes_sp_cv1_ERR1022444.RAST.CDS.3287 or Alistipes_sp_cv1_ERR1022444.RAST.CDS.2182

3. riboflavin synthase, EC 2.5.1.9
   2 6,7-Dimethyl-8-(1-D-ribityl)lumazine → 4-(1-D-Ribitylamino)-5-aminouracil + Riboflavin  (cytosol)
   Genes: Alistipes_sp_cv1_ERR1022444.RAST.CDS.3285 or Alistipes_sp_cv1_ERR1022444.RAST.CDS.3854

4. Riboflavin Kinase, EC 2.7.1.26
   ATP + Riboflavin → ADP + FMN + proton  (cytosol)
   Genes: Alistipes_sp_cv1_ERR1022444.RAST.CDS.4581 or Alistipes_sp_cv1_ERR1022444.RAST.CDS.755

5. FMN Adenylyltransferase, EC 2.7.7.2
   ATP + FMN + proton → Flavin adenine dinucleotide oxidized + Diphosphate  (cytosol)
   Genes: Alistipes_sp_cv1_ERR1022444.RAST.CDS.755 or Alistipes_sp_cv1_ERR1022444.RAST.CDS.4581

6. Ferroxidase, EC 1.16.3.1
   4 Fe2+ + 4 proton + O2 → 4 Fe3+ + 2 Water  (cytosol)
   Genes: Alistipes_sp_cv1_ERR1022444.RAST.CDS.4570

7. GTP cyclohydrolase II, EC 3.5.4.25
   GTP + 3 Water → 2,5-Diamino-6-hydroxy-4-(5-phosphoribosylamino)-pyrimidine + Formate + 2 proton + Diphosphate  (cytosol)
   Genes: Alistipes_sp_cv1_ERR1022444.RAST.CDS.3286 or Alistipes_sp_cv1_ERR1022444.RAST.CDS.6299

8. diaminohydroxyphosphoribosylaminopyrimidine deaminase, EC 3.5.4.26
   2,5-Diamino-6-hydroxy-4-(5-phosphoribosylamino)-pyrimidine + Water + proton → 5-Amino-6-(5-phosphoribosylamino)uracil + Ammonium  (cytosol)
   Genes: Alistipes_sp_cv1_ERR1022444.RAST.CDS.3284

9. 5-amino-6-(5-phosphoribosylamino)uracil reductase, EC 1.1.1.193
   5-Amino-6-(5-phosphoribosylamino)uracil + proton + Nicotinamide adenine dinucleotide phosphate - reduced → 5-Amino-6-(5-phosphoribitylamino)uracil + Nicotinamide adenine dinucleotide phosphate  (cytosol)
   Genes: Alistipes_sp_cv1_ERR1022444.RAST.CDS.4828 or Alistipes_sp_cv1_ERR1022444.RAST.CDS.3284

10. GTP diphosphokinase, EC 2.7.6.5
   ATP + GTP → AMP + Guanosine 3-diphosphate 5-triphosphate + proton  (cytosol)
   Genes: Alistipes_sp_cv1_ERR1022444.RAST.CDS.840 or Alistipes_sp_cv1_ERR1022444.RAST.CDS.6025 or Alistipes_sp_cv1_ERR1022444.RAST.CDS.3843

11. 5-Nucleotidase (dTMP), EC 3.1.3.35, 3.1.3.5, 3.1.3.89
   Water + NMN → hydrogenphosphate + N-Ribosylnicotinamide  (cytosol)
   Genes: (Alistipes_sp_cv1_ERR1022444.RAST.CDS.6185 or Alistipes_sp_cv1_ERR1022444.RAST.CDS.3082) or Alistipes_sp_cv1_ERR1022444.RAST.CDS.5414

Genes: Alistipes_sp_cv1_ERR1022444.RAST.CDS.4828, Alistipes_sp_cv1_ERR1022444.RAST.CDS.3284, Alistipes_sp_cv1_ERR1022444.RAST.CDS.6299, Alistipes_sp_cv1_ERR1022444.RAST.CDS.3286, Alistipes_sp_cv1_ERR1022444.RAST.CDS.4570, Alistipes_sp_cv1_ERR1022444.RAST.CDS.755, Alistipes_sp_cv1_ERR1022444.RAST.CDS.4581, Alistipes_sp_cv1_ERR1022444.RAST.CDS.840, Alistipes_sp_cv1_ERR1022444.RAST.CDS.6025, Alistipes_sp_cv1_ERR1022444.RAST.CDS.3843, Alistipes_sp_cv1_ERR1022444.RAST.CDS.6185, Alistipes_sp_cv1_ERR1022444.RAST.CDS.3082, Alistipes_sp_cv1_ERR1022444.RAST.CDS.5414, Alistipes_sp_cv1_ERR1022444.RAST.CDS.3287, Alistipes_sp_cv1_ERR1022444.RAST.CDS.2182, Alistipes_sp_cv1_ERR1022444.RAST.CDS.3285, Alistipes_sp_cv1_ERR1022444.RAST.CDS.3854

Subsystem: Vitamin B2 metabolism